1163743.3 (emmamglass/PATHGENN): Citrate cycle (TCA cycle)
Organism: Helicobacter pylori HUP-B14
8 reactions and 9 genes.
The model file names no subsystems; reactions are grouped by the subsystem or pathway that their identifiers have in BiGG, VMH, KEGG or MetaCyc, so a group may be only a fragment of its pathway.
Identifiers like hhe:HH_1813 are KEGG genes, often of other species, which seem to stand in for this genome's matching genes.

- Succinate + Q ⇌ QH2 + Fumarate in the cytosol. Complex_II (EC 1.3.5.1), encoded by hhe:HH_1813 or hcn:HPB14_00935 or hcn:HPB14_00925 or hcn:HPB14_00930.
- L-Malate ⇌ H2O + Fumarate in the cytosol. Fumarate Hydratase (EC 4.2.1.2), encoded by hcn:HPB14_06340.
- L-Malate + A ⇌ Oxaloacetate + AH2 in the cytosol. (S)-Malate:(acceptor) oxidoreductase (EC 1.1.5.4), encoded by hpb:HELPY_0083.
- H2O + Acetyl-CoA + Oxaloacetate → Citrate + CoA + H+ in the cytosol. Citrate Synthase (EC 2.3.3.1, 2.3.3.16, 2.3.3.3), encoded by hcn:HPB14_00125.
- Citrate ⇌ H2O + cis-Aconitate in the cytosol. Aconitate Hydratase (EC 4.2.1.3, 4.2.1.4), encoded by hcn:HPB14_02770.
- cis-Aconitate + H2O ⇌ Isocitrate in the cytosol. Aconitate Hydratase, Cytoplasmic, Putative / Citrate Hydro-Lyase/Aconitase, Putative (EC 4.2.1.3), encoded by hcn:HPB14_02770.
- Isocitrate + NADP ⇌ NADPH + H+ + Oxalosuccinate in the cytosol. Isocitrate:Nadp+ Oxidoreductase (EC 1.1.1.42), encoded by hcn:HPB14_00130.
- Oxalosuccinate + H+ → CO2 + 2-Oxoglutarate in the cytosol. IDH (ambiguous) (EC 1.1.1.42, 4.1.1.-), encoded by hcn:HPB14_00130.